EMBL GEMs Lactobacillus agilis La3: Transport, extracellular
Organism: Lactobacillus agilis La3
33 reactions and 19 genes.
The model file names no subsystems; reactions are grouped by the subsystem or pathway that their identifiers have in BiGG, VMH, KEGG or MetaCyc, so a group may be only a fragment of its pathway.

1. Acetaldehyde reversible transport
   Acetaldehyde [extracellular space] <=> Acetaldehyde [cytosol]
   Genes: none (spontaneous)

2. Alpha ketoglutaratemalate transporter
   2-Oxoglutarate [cytosol] + L-Malate [extracellular space] <=> L-Malate [cytosol] + 2-Oxoglutarate [extracellular space]
   Genes: WP_094127595.1

3. L arganine reversible transport via proton symport
   L-Arginine [extracellular space] + H+ [extracellular space] => L-Arginine [cytosol] + H+ [cytosol]
   Genes: WP_094131163.1

4. Benzoate transport (diffusion)
   Benzoate [extracellular space] <=> Benzoate [cytosol]
   Genes: none (spontaneous)

5. Choline transport via proton symport
   Choline [extracellular space] + H+ [extracellular space] <=> Choline [cytosol] + H+ [cytosol]
   Genes: WP_094129683.1

6. CO2 transporter via diffusion
   CO2 [extracellular space] <=> CO2 [cytosol]
   Genes: none (spontaneous)

7. Cytidine transport in via sodium symport
   Cytidine [extracellular space] + Sodium [extracellular space] => Cytidine [cytosol] + Sodium [cytosol]
   Genes: N4597_RS00630

8. Deoxyribose transport via ABC system
   ATP [cytosol] + H2O [cytosol] + Deoxyribose [extracellular space] => ADP [cytosol] + H+ [cytosol] + Phosphate [cytosol] + Deoxyribose [cytosol]

9. Ethanolamine transport via diffusion  extracellular
   Ethanolamine [extracellular space] <=> Ethanolamine [cytosol]

10. Glyceraldehyde facilitated diffusion
   D-Glyceraldehyde [extracellular space] <=> D-Glyceraldehyde [cytosol]
   Genes: WP_094130636.1

11. Glycerol transport via channel
   Glycerol [cytosol] <=> Glycerol [extracellular space]
   Genes: N4597_RS03125 or WP_094130636.1

12. Glycine reversible transport via proton symport
   Glycine [extracellular space] + H+ [extracellular space] <=> Glycine [cytosol] + H+ [cytosol]
   Genes: WP_094128052.1 or WP_094128324.1 or WP_094129683.1

13. Guanine reversible transport via proton symport
   Guanine [extracellular space] + H+ [extracellular space] => Guanine [cytosol] + H+ [cytosol]
   Genes: WP_094130495.1

14. H2O transport via diffusion
   H2O [extracellular space] <=> H2O [cytosol]
   Genes: none (spontaneous)

15. H2St
   Hydrogen sulfide [extracellular space] <=> Hydrogen sulfide [cytosol]
   Genes: none (spontaneous)

16. Hypoxanthine reversible transport via proton symport
   H+ [extracellular space] + Hypoxanthine [extracellular space] => H+ [cytosol] + Hypoxanthine [cytosol]
   Genes: WP_094130495.1

17. L-idonate transport via proton symport, reversible, EC 3.6.3
   H+ [extracellular space] + L-Idonate [extracellular space] <=> H+ [cytosol] + L-Idonate [cytosol]

18. Potassium reversible transport  via proton symport
   H+ [extracellular space] + Potassium [extracellular space] => H+ [cytosol] + Potassium [cytosol]
   Genes: N4597_RS03650 or (N4597_RS03650 and N4597_RS03645)

19. L lysine reversible transport via proton symport
   H+ [extracellular space] + L-Lysine [extracellular space] => H+ [cytosol] + L-Lysine [cytosol]
   Genes: WP_094131216.1

20. Melibiose transport in via symport
   H+ [extracellular space] + Melibiose [extracellular space] => H+ [cytosol] + Melibiose [cytosol]
   Genes: WP_094128482.1

21. Sodium proton antiporter  HNA is 11
   Sodium [cytosol] + H+ [extracellular space] => H+ [cytosol] + Sodium [extracellular space]
   Genes: WP_094130046.1 or WP_094130273.1 or WP_094131416.1

22. Nicotinamide acid uptake
   Nicotinamide [extracellular space] => Nicotinamide [cytosol]

23. Ammonia reversible transport
   Ammonium [extracellular space] <=> Ammonium [cytosol]
   Genes: WP_094130325.1 (can also be spontaneous)

24. O2 transport  diffusion
   O2 [extracellular space] <=> O2 [cytosol]
   Genes: none (spontaneous)

25. Pantothenate sodium symporter
   Sodium [extracellular space] + (R)-Pantothenate [extracellular space] <=> Sodium [cytosol] + (R)-Pantothenate [cytosol]

26. Putrescine/ornithine antiporter
   Ornithine [cytosol] + Putrescine [extracellular space] <=> Putrescine [cytosol] + Ornithine [extracellular space]
   Genes: WP_094131167.1

27. SO4t4 2
   2 Sodium [extracellular space] + Sulfate [extracellular space] => 2 Sodium [cytosol] + Sulfate [cytosol]

28. Thymidine transport in via sodium symport
   Sodium [extracellular space] + Thymidine [extracellular space] => Sodium [cytosol] + Thymidine [cytosol]
   Genes: N4597_RS00630

29. Thiamine transport in via proton symport
   H+ [extracellular space] + Thiamin [extracellular space] => H+ [cytosol] + Thiamin [cytosol]

30. Urea transport via facilitate diffusion
   Urea [extracellular space] <=> Urea [cytosol]
   Genes: WP_094130636.1

31. Uridine transport in via sodium symport
   Sodium [extracellular space] + Uridine [extracellular space] => Sodium [cytosol] + Uridine [cytosol]
   Genes: N4597_RS00630

32. Xanthine reversible transport
   Xanthine [extracellular space] <=> Xanthine [cytosol]
   Genes: WP_094129538.1

33. Xanthosine transport in via proton symport
   H+ [extracellular space] + Xanthosine [extracellular space] <=> H+ [cytosol] + Xanthosine [cytosol]

Genes: WP_094127595.1, WP_094131163.1, WP_094129683.1, N4597_RS00630, WP_094130636.1, N4597_RS03125, WP_094128052.1, WP_094128324.1, WP_094130495.1, N4597_RS03650, N4597_RS03645, WP_094131216.1, WP_094128482.1, WP_094130046.1, WP_094130273.1, WP_094131416.1, WP_094130325.1, WP_094131167.1, WP_094129538.1